SGB_006 (petemeng/metagenomics-best-practices): ADP-L-glycero-beta-D-manno-heptose biosynthesis
Organism: an organism or community that the file does not name
4 reactions and 3 genes.

1. D-glycero-beta-D-manno-heptose-7-phosphate aldose-ketose-isomerase (rxn03917_c0), EC 5.3.1.28
   Sedoheptulose7-phosphate <=> D-Glycero-D-manno-heptose7-phosphate  (cytosol)
   Genes: SGB_006__k141_12659_8

2. ATP:D-glycero-beta-D-manno-heptose 7-phosphate 1-phosphotransferase (rxn03918_c0), EC 2.7.1.167
   ATP + D-Glycero-D-manno-heptose7-phosphate => H+ + ADP + D-Glycero-D-manno-heptose1-7-bisphosphate  (cytosol)
   Genes: SGB_006__k141_9335_4

3. D-glycero-beta-D-manno-heptose 1,7-bisphosphate 7-phosphohydrolase (rxn03919_c0), EC 3.1.3.82
   H2O + D-Glycero-D-manno-heptose1-7-bisphosphate => Phosphate + D-Glycero-D-manno-heptose1-phosphate  (cytosol)
   Genes: SGB_006__k141_38698_4

4. ATP:D-glycero-beta-D-manno-heptose 1-phosphate adenylyltransferase (rxn03916_c0), EC 2.7.7.70
   ATP + D-Glycero-D-manno-heptose1-phosphate <=> PPi + ADP-D-glycero-D-manno-heptose  (cytosol)
   Genes: SGB_006__k141_9335_4